One subsystem of 360115.5 (emmamglass/PATHGENN), a genome-scale metabolic model of Coxiella burnetii RSA 331: 6 reactions and 6 genes.
The model file names no subsystems; reactions are grouped by the subsystem or pathway that their identifiers have in BiGG, VMH, KEGG or MetaCyc, so a group may be only a fragment of its pathway.
Gene identifiers with a prefix, such as cbs:COXBURSA331_A1349, appear to be sequence matches in KEGG and can belong to other species.

reaction | equation | compartment | EC | gene rule | PMID
Isocitrate Dehydrogenase (Nadp+) | NADP + Isocitrate → NADPH + CO2 + 2-Oxoglutarate | cytosol | 1.1.1.42 | cbs:COXBURSA331_A1349 | -
Cytosol Aminopeptidase | R-S-Cysteinylglycine + H2O ⇌ R-S-Alanine + Glycine | cytosol | 3.4.11.1, 3.4.11.2, 3.4.11.23 | cbs:COXBURSA331_A0445 or cbu:CBU_0572 | -
L-cysteinylglycine dipeptidase | Cys-Gly + H2O ⇌ Glycine + L-Cysteine | cytosol | 3.4.11.1, 3.4.11.2, 3.4.11.23 | cbs:COXBURSA331_A0445 or cbu:CBU_0572 | -
Glutathione Synthase | ATP + Glycine + gamma-Glutamylcysteine → ADP + Phosphate + GSH + H+ | cytosol | 6.3.2.3 | cbs:COXBURSA331_A2078 | -
Glutathione Reductase (Nadph) | Oxidized glutathione + NADPH + H+ ⇌ NADP + 2 GSH | cytosol | 1.6.4.2, 1.8.1.7 | mzh:Mzhil_1631 | -
Gamma-Glutamylcysteine Synthetase | ATP + L-Glutamate + L-Cysteine → gamma-Glutamylcysteine + ADP + Phosphate + H+ | cytosol | 6.3.2.2 | cbu:CBU_1874 | -

Genes: cbs:COXBURSA331_A1349, cbs:COXBURSA331_A0445, cbu:CBU_0572, cbu:CBU_1874, cbs:COXBURSA331_A2078, mzh:Mzhil_1631

Subsystem: Glutathione metabolism